Glutamate metabolism in Streptococcus agalactiae STIR CD 22
Subsystem of AGORA2 Streptococcus agalactiae STIR CD 22, a genome-scale metabolic model of Streptococcus agalactiae STIR CD 22, version 2.01. It holds 5 reactions and 5 genes.

- 2-Oxoglutarate + L-alanine ⇌ L-glutamate + Pyruvate in the cytosol. L-Alanine Transaminase (EC 2.6.1.2), encoded by 1154850.3.463.peg. Rhea 19456; KEGG R00258; MetaNetX MNXR95698.
- ATP + L-glutamate + H+ ⇌ ADP + L-Glutamyl 1-phosphate in the cytosol. ATP:L-glutamate 1-phosphotransferase, encoded by SAG0126_RS116705 or QOR44_RS08600 [WP_001096753.1].
- ATP + L-glutamate + Ammonium → ADP + L-glutamine + H+ + phosphate in the cytosol. Glutamine Synthetase (EC 6.3.1.2), encoded by 1154850.3.993_18.peg. Rhea 16172; KEGG R00253; MetaNetX MNXR100024.
- D-Glutamate ⇌ L-glutamate in the cytosol. glutamate racemase (EC 5.1.1.3), encoded by 1154850.3.170.peg. MetaNetX MNXR31606.
- 1-Pyrroline-5-carboxylate + 2 H2O + NAD+ → L-glutamate + H+ + NADH in the cytosol. 1-pyrroline-5-carboxylate dehydrogenase (EC 1.5.1.12), no gene assigned. MetaNetX MNXR69619.